# Cardiolipin Biosynthesis CL(18:1(9Z)/18:0/18:2(9Z,12Z)/22:5(4Z,7Z,10Z,13Z,16Z)) (SMP0652590)

Organism: Rattus norvegicus
Category: Metabolite Pathway / Metabolic
Propagated by homology from SMP0214472

## Summary
Cardiolipin (CL) is an important component of the inner mitochondrial membrane where it constitutes about 20% of the total lipid composition. It is essential for the optimal function of numerous enzymes that are involved in mitochondrial energy metabolism (Wikipedia). Cardiolipin biosynthesis occurs mainly in the mitochondria, but there also exists an alternative synthesis route for CDP-diacylglycerol that takes place in the endoplasmic reticulum. This second route may supplement this pathway. All membrane-localized enzymes are coloured dark green in the image. First, dihydroxyacetone phosphate (or glycerone phosphate) from glycolysis is used by the cytosolic enzyme glycerol-3-phosphate dehydrogenase [NAD(+)] to synthesize sn-glycerol 3-phosphate. Second, the mitochondrial outer membrane enzyme glycerol-3-phosphate acyltransferase esterifies an acyl-group to the sn-1 position of sn-glycerol 3-phosphate to form 1-acyl-sn-glycerol 3-phosphate (lysophosphatidic acid or LPA). Third, the enzyme 1-acyl-sn-glycerol-3-phosphate acyltransferase converts LPA into phosphatidic acid (PA or 1,2-diacyl-sn-glycerol 3-phosphate) by esterifying an acyl-group to the sn-2 position of the glycerol backbone. PA is then transferred to the inner mitochondrial membrane to continue cardiolipin synthesis. Fourth, magnesium-dependent phosphatidate cytidylyltransferase catalyzes the conversion of PA into CDP-diacylglycerol. Fifth, CDP-diacylglycerol--glycerol-3-phosphate 3-phosphatidyltransferase synthesizes phosphatidylglycerophosphate (PGP). Sixth, phosphatidylglycerophosphatase and protein-tyrosine phosphatase dephosphorylates PGP to form phosphatidylglycerol (PG). Last, cardiolipin synthase catalyzes the synthesis of cardiolipin by transferring a phosphatidyl group from a second CDP-diacylglycerol to PG. It requires a divalent metal cation cofactor.

## References
PMID 15057822, PMID 22673903, PMID 15489334, PMID 15632090